Pathway: Propanoate metabolism - Bartonella henselae BM1374165
KEGG pathway bhs00640
Organism: Bartonella henselae BM1374165 (Prokaryotes > Bacteria > Alphaproteobacteria > Bartonella)
The steps and any description are KEGG's general ones. This genome's genes are matched to them by orthology.
Class: Metabolism > Carbohydrate metabolism

Reactions
- (Z)-But-2-ene-1,2,3-tricarboxylate <=> (2S,3R)-3-Hydroxybutane-1,2,3-tricarboxylate. (2S,3R)-3-Hydroxybutane-1,2,3-tricarboxylate <=> (Z)-But-2-ene-1,2,3-tricarboxylate + H2O (R04425, EC 4.2.1.99). Catalysed by aconitate hydratase A / 2-methylisocitrate dehydratase: acnA (BM1374165_00118).
- Propanoyl-CoA <=> Propionyladenylate. Propionyladenylate + CoA <=> AMP + Propanoyl-CoA (R00926, EC 6.2.1.1). Catalysed by acetyl-CoA synthetase: acs (BM1374165_01598).
- Propionyladenylate <=> Propanoate. ATP + Propanoate <=> Diphosphate + Propionyladenylate (R01354, EC 6.2.1.1). Catalysed by acetyl-CoA synthetase: acs.
- Enzyme N6-(dihydrolipoyl)lysine => Enzyme N6-(lipoyl)lysine. Enzyme N6-(dihydrolipoyl)lysine + NAD+ <=> Enzyme N6-(lipoyl)lysine + NADH + H+ (R07618, EC 1.8.1.4). Catalysed by dihydrolipoyl dehydrogenase: pdhD1 (BM1374165_00564), pdhD2 (BM1374165_01707).
- Acetyl-CoA => Malonyl-CoA. ATP + Acetyl-CoA + HCO3- <=> ADP + Orthophosphate + Malonyl-CoA (R00742, EC 6.4.1.2). Catalysed by acetyl-CoA carboxylase, biotin carboxylase subunit: accC (BM1374165_00885); acetyl-CoA carboxylase carboxyl transferase subunit alpha: accA (BM1374165_01689); acetyl-CoA carboxylase carboxyl transferase subunit beta: accD (BM1374165_00038); acetyl-CoA carboxylase biotin carboxyl carrier protein: accB (BM1374165_00886).
- Succinate <=> Succinyl-CoA. ATP + Succinate + CoA <=> ADP + Orthophosphate + Succinyl-CoA (R00405, EC 6.2.1.5). Catalysed by succinyl-CoA synthetase alpha subunit: sucD (BM1374165_01710); succinyl-CoA synthetase beta subunit: sucC (BM1374165_01711).
